One subsystem of YL31 (AGStecher/OMM12-Resource), a genome-scale metabolic model of Flavonifractor plautii: 5 reactions and 2 genes.

reaction | equation | compartment | EC | gene rule | PMID
S-Adenosyl-L-methionine:uroporphyrin-III C-methyltransferase | 2 S-Adenosyl-L-methionine + UroporphyrinogenIII <-> H+ + 2 S-Adenosyl-homocysteine + Precorrin 2 | cytosol | 2.1.1.107 | QQR06917_1 | -
S-adenosyl-L-methionine:uroporphyrinogen-III C-methyltransferase | S-Adenosyl-L-methionine + UroporphyrinogenIII <-> H+ + S-Adenosyl-homocysteine + Precorrin 1 | cytosol | 2.1.1.107 | QQR06917_1 | -
S-adenosyl-L-methionine:precorrin-1 C-methyltransferase | S-Adenosyl-L-methionine + Precorrin 1 <-> S-Adenosyl-homocysteine + Precorrin 2 | cytosol | 2.1.1.107 | QQR06917_1 | -
S-Adenosyl-L-methionine:uroporphyrin-III C-methyltransferase | NAD + Precorrin 2 -> 2 H+ + NADH + Sirohydrochlorin | cytosol | 1.3.1.76 | QQR07706_1 | -
S-Adenosyl-L-methionine:uroporphyrin-III C-methyltransferase | Sirohydrochlorin + Fe2+ -> 2 H+ + Siroheme | cytosol | 4.99.1.4 | QQR07706_1 | -

Genes: QQR07706_1, QQR06917_1

Subsystem: siroheme biosynthesis